Pathway: Lysine biosynthesis - Limnohabitans sp. TEGF004
KEGG pathway limt00300
Organism: Limnohabitans sp. TEGF004 (Prokaryotes > Bacteria > Betaproteobacteria > Limnohabitans)
Genes are placed on KEGG's reference pathway by orthology. The organism may not use every step.
Only part of this genome's gene assignments is listed here.
Class: Metabolism > Amino acid metabolism

Lysine biosynthesis, succinyl-DAP pathway, aspartate => lysine (module M00016, complete in this genome)
1. L-Aspartate => 4-Phospho-L-aspartate. Reaction R00480.
2. 4-Phospho-L-aspartate => L-Aspartate 4-semialdehyde. L-Aspartate 4-semialdehyde + Orthophosphate + NADP+ <=> 4-Phospho-L-aspartate + NADPH + H+ (R02291, EC 1.2.1.11). Catalysed by aspartate-semialdehyde dehydrogenase: asd (LTEGF4_05080).
3. L-Aspartate 4-semialdehyde => (2S,4S)-4-Hydroxy-2,3,4,5-tetrahydrodipicolinate. L-Aspartate 4-semialdehyde + Pyruvate <=> (2S,4S)-4-Hydroxy-2,3,4,5-tetrahydrodipicolinate + H2O (R10147, EC 4.3.3.7). Catalysed by 4-hydroxy-tetrahydrodipicolinate synthase: dapA (LTEGF4_10560).
4. (2S,4S)-4-Hydroxy-2,3,4,5-tetrahydrodipicolinate => 2,3,4,5-Tetrahydrodipicolinate. 2,3,4,5-Tetrahydrodipicolinate + NAD+ + H2O <=> (2S,4S)-4-Hydroxy-2,3,4,5-tetrahydrodipicolinate + NADH + H+ (R04198, EC 1.17.1.8). Catalysed by 4-hydroxy-tetrahydrodipicolinate reductase: dapB (LTEGF4_24050). Alternatively: 2,3,4,5-Tetrahydrodipicolinate + NADP+ + H2O <=> (2S,4S)-4-Hydroxy-2,3,4,5-tetrahydrodipicolinate + NADPH + H+ (R04199, EC 1.17.1.8). Catalysed by 4-hydroxy-tetrahydrodipicolinate reductase: dapB.
5. 2,3,4,5-Tetrahydrodipicolinate => N-Succinyl-2-L-amino-6-oxoheptanedioate. Succinyl-CoA + 2,3,4,5-Tetrahydrodipicolinate + H2O <=> CoA + N-Succinyl-2-L-amino-6-oxoheptanedioate (R04365, EC 2.3.1.117). Catalysed by 2,3,4,5-tetrahydropyridine-2,6-dicarboxylate N-succinyltransferase: dapD (LTEGF4_12390).
6. N-Succinyl-2-L-amino-6-oxoheptanedioate <=> N-Succinyl-LL-2,6-diaminoheptanedioate. N-Succinyl-LL-2,6-diaminoheptanedioate + 2-Oxoglutarate <=> N-Succinyl-2-L-amino-6-oxoheptanedioate + L-Glutamate (R04475, EC 2.6.1.17). Catalysed by acetylornithine/N-succinyldiaminopimelate aminotransferase: argD1 (LTEGF4_18390).
7. N-Succinyl-LL-2,6-diaminoheptanedioate => LL-2,6-Diaminoheptanedioate. N-Succinyl-LL-2,6-diaminoheptanedioate + H2O <=> Succinate + LL-2,6-Diaminoheptanedioate (R02734, EC 3.5.1.18). Catalysed by succinyl-diaminopimelate desuccinylase: dapE (LTEGF4_12400).
8. LL-2,6-Diaminoheptanedioate <=> meso-2,6-Diaminoheptanedioate (R02735, EC 5.1.1.7). Catalysed by diaminopimelate epimerase: dapF (LTEGF4_03590).
9. meso-2,6-Diaminoheptanedioate => L-Lysine. meso-2,6-Diaminoheptanedioate <=> L-Lysine + CO2 (R00451, EC 4.1.1.20). Catalysed by diaminopimelate decarboxylase: lysA (LTEGF4_22620).

Further reactions
2-Oxoadipate <=> L-2-Aminoadipate. L-2-Aminoadipate + 2-Oxoglutarate <=> 2-Oxoadipate + L-Glutamate (R01939, EC 2.6.1.39). Catalysed by 2-aminoadipate transaminase: LTEGF4_07860.
meso-2,6-Diaminoheptanedioate => UDP-N-acetylmuramoyl-L-alanyl-gamma-D-glutamyl-meso-2,6-diaminopimelate. ATP + UDP-N-acetylmuramoyl-L-alanyl-D-glutamate + meso-2,6-Diaminoheptanedioate <=> ADP + Orthophosphate + UDP-N-acetylmuramoyl-L-alanyl-gamma-D-glutamyl-meso-2,6-diaminopimelate (R02788, EC 6.3.2.13). Catalysed by UDP-N-acetylmuramoyl-L-alanyl-D-glutamate--2,6-diaminopimelate ligase: murE (LTEGF4_03700).
UDP-N-acetylmuramoyl-L-alanyl-gamma-D-glutamyl-meso-2,6-diaminopimelate => UDP-N-acetylmuramoyl-L-alanyl-D-glutamyl-6-carboxy-L-lysyl-D-alanyl-D-alanine. ATP + UDP-N-acetylmuramoyl-L-alanyl-gamma-D-glutamyl-meso-2,6-diaminopimelate + D-Alanyl-D-alanine <=> ADP + Orthophosphate + UDP-N-acetylmuramoyl-L-alanyl-D-glutamyl-6-carboxy-L-lysyl-D-alanyl-D-alanine (R04617, EC 6.3.2.10). Catalysed by UDP-N-acetylmuramoyl-tripeptide--D-alanyl-D-alanine ligase: murF (LTEGF4_03710).

Modules complete in this genome
Lysine biosynthesis, succinyl-DAP pathway, aspartate => lysine (M00016)
